One subsystem of Thermus thermophilus HB8 SEED model (ModelSEED/ProjectNotebooks), a genome-scale metabolic model of Thermus thermophilus HB8: 7 reactions and 7 genes.

- ATP + H2CO3 + Dimethylacryloyl-CoA <=> ADP + Phosphate + H+ + 3-Methylglutaconyl-CoA in the cytosol. 3-Methylcrotonoyl-CoA:carbon-dioxide ligase (ADP-forming) (EC 6.4.1.4), encoded by peg.1869.
- 2-Oxoglutarate + L-Leucine <=> L-Glutamate + 4MOP in the cytosol. L-Leucine:2-oxoglutarate aminotransferase (EC 2.6.1.6), encoded by peg.155.
- TPP + H+ + 4MOP => CO2 + 3-Methyl-1-hydroxybutyl-TPP in the cytosol. rxn07432 (EC 1.2.4.4), encoded by peg.260 and peg.261.
- Lipoamide + 3-Methyl-1-hydroxybutyl-TPP <=> TPP + S-(3-Methylbutanoyl)-dihydrolipoamide-E in the cytosol. rxn07433 (EC 1.2.4.4), encoded by peg.260 and peg.261.
- Dihydrolipoamide + Isovaleryl-CoA <=> CoA + S-(3-Methylbutanoyl)-dihydrolipoamide-E in the cytosol. 3-methylbutanoyl-CoA:enzyme N6-(dihydrolipoyl)lysine (EC 2.3.1.168), encoded by peg.263.
- HMG-CoA <=> Acetyl-CoA + Acetoacetate in the cytosol. (S)-3-Hydroxy-3-methylglutaryl-CoA acetoacetate-lyase (EC 4.1.3.4), encoded by peg.1838.
- ATP + CoA + H+ + Acetoacetate => PPi + AMP + Acetoacetyl-CoA in the cytosol. Acetoacetate:CoA ligase (AMP-forming) (EC 6.2.1.16), encoded by peg.1538.

Subsystem: Leucine Degradation and HMG-CoA Metabolism